A KEGG organism pathway
Organism: Synechococcus sp. SynAce01 (Prokaryotes > Bacteria > Cyanobacteriota > Synechococcus)
Projected from a reference pathway through KEGG orthologs, so not all of it need apply to this organism.

## Interactions and regulation (reference wiring, genes placed by orthology)
* BM449_03280 [penP] inhibits beta-Lactam antibiotics.
* beta-Lactam antibiotics inhibits BM449_03665 [mrcA], BM449_07410 [mrdA] and BM449_13675 [ftsI].
* beta-Lactam antibiotics indirectly activates BM449_09805 [ampG].

## Genes
* BM449_09805: MFS transporter [K08218]
* BM449_03280: serine hydrolase [K17836; EC 3.5.2.6]
* BM449_03665: carboxypeptidase [K05366; EC 2.4.99.28, 3.4.16.4]
* BM449_07410: penicillin-binding protein 2 [K05515; EC 3.4.16.4]
* BM449_13675: cell division protein FtsI [K03587; EC 3.4.16.4]

This pathway is beta-Lactam resistance - Synechococcus sp. SynAce01.
KEGG pathway syny01501
Class: Human Diseases > Drug resistance: antimicrobial
